Organism: Mus musculus
Category: Metabolic
Propagated by homology from PW020299

Steps:
1. NADH + Dihydroxyacetone phosphate + Hydrogen Ion => NAD + Glycerol 3-phosphate; catalyst: Glycerol-3-phosphate dehydrogenase [NAD(+)], cytoplasmic (Gpd1)
2. Eicosanoyl-CoA + Glycerol 3-phosphate => Coenzyme A + LPA(20:0/0:0); catalyst: Glycerol-3-phosphate acyltransferase 1, mitochondrial (Gpam)
3. Transport: LPA(20:0/0:0) [Mitochondrial Outer Membrane] => LPA(20:0/0:0) [Endoplasmic Reticulum Membrane]
4. LPA(20:0/0:0) + Eicosapentaenoyl-CoA => Coenzyme A + PA(20:0/20:5(5Z,8Z,11Z,14Z,17Z)); catalyst: 1-acyl-sn-glycerol-3-phosphate acyltransferase beta (Agpat2)
5. Water + PA(20:0/20:5(5Z,8Z,11Z,14Z,17Z)) => Phosphate + DG(20:0/20:5(5Z,8Z,11Z,14Z,17Z)/0:0); catalyst: Phosphatidate phosphatase LPIN1 (Lpin1)
6. Adrenoyl-CoA + DG(20:0/20:5(5Z,8Z,11Z,14Z,17Z)/0:0) => Coenzyme A + TG(20:0/20:5(5Z,8Z,11Z,14Z,17Z)/22:4(7Z,10Z,13Z,16Z)); catalyst: Diacylglycerol O-acyltransferase 1 (Dgat1)

Linked pathways:
Glycolysis via Dihydroxyacetone phosphate

Proteins:
Diacylglycerol O-acyltransferase 1 (Dgat1, Q9Z2A7); Glycerol-3-phosphate acyltransferase 1, mitochondrial (Gpam, Q61586); Phosphatidate phosphatase LPIN1 (Lpin1, Q91ZP3); 1-acyl-sn-glycerol-3-phosphate acyltransferase beta (Agpat2, Q8K3K7); Glycerol-3-phosphate dehydrogenase [NAD(+)], cytoplasmic (Gpd1, P13707)

Metabolites:
Adrenoyl-CoA; Coenzyme A; DG(20:0/20:5(5Z,8Z,11Z,14Z,17Z)/0:0); Dihydroxyacetone phosphate; Eicosanoyl-CoA; Eicosapentaenoyl-CoA; Glycerol 3-phosphate; Hydrogen Ion; LPA(20:0/0:0); NAD; NADH; PA(20:0/20:5(5Z,8Z,11Z,14Z,17Z)); Phosphate; TG(20:0/20:5(5Z,8Z,11Z,14Z,17Z)/22:4(7Z,10Z,13Z,16Z)); Water

Summary:
A triglyceride (TG, triacylglycerol, TAG, or triacylglyceride) is an ester derived from glycerol and three fatty acids. Triglycerides are the main constituents of body fat in humans and other animals, as well as vegetable fat. They are also present in the blood to enable the bidirectional transference of adipose fat and blood glucose from the liver, and are a major component of human skin oils (Wikipedia). De novo biosynthesis of triglycerides is also known as the phosphatidic acid pathway, and it is mainly associated with the liver and adipose tissue. All membrane-localized enzymes are coloured dark green in the image. First, dihydroxyacetone phosphate (or glycerone phosphate) from glycolysis is used by the cytosolic enzyme glycerol-3-phosphate dehydrogenase [NAD(+)] to synthesize sn-glycerol 3-phosphate. Second, the mitochondrial outer membrane enzyme glycerol-3-phosphate acyltransferase esterifies an acyl-group to the sn-1 position of sn-glycerol 3-phosphate to form 1-acyl-sn-glycerol 3-phosphate (lysophosphatidic acid or LPA). The next three steps are localized to the endoplasmic reticulum membrane. The enzyme 1-acyl-sn-glycerol-3-phosphate acyltransferase converts LPA into phosphatidic acid (1,2-diacyl-sn-glycerol 3-phosphate) by esterifying an acyl-group to the sn-2 position of the glycerol backbone. Next, magnesium-dependent phosphatidate phosphatase catalyzes the conversion of phosphatidic acid into diacylglycerol. Last, the enzyme diacylglycerol O-acyltransferase synthesizes triacylglycerol from diacylglycerol and a fatty acyl-CoA.

References:
PMID 8944226

Pathway: De Novo Triacylglycerol Biosynthesis TG(20:0/20:5(5Z,8Z,11Z,14Z,17Z)/22:4(7Z,10Z,13Z,16Z)) (SMP0067536, PW068546)